adenine salvage in an organism or community that the file does not name
Subsystem of B_producta (DriesClose/Validation-PaRMMoSaHN), a genome-scale metabolic model of an organism or community that the file does not name. It holds 10 reactions and 5 genes.

1. Adenine aminohydrolase, EC 3.5.4.2
   H2O + H+ + Adenine → NH3 + HYXN  (cytosol)
   Genes: OCPOBL_13460 or OCPOBL_14280
   KEGG R01244; MetaNetX MNXR95443

2. IMP:diphosphate phospho-D-ribosyltransferase, EC 2.4.2.8
   PRPP + HYXN → PPi + H+ + IMP  (cytosol)
   Genes: OCPOBL_27605
   KEGG R01132; MetaNetX MNXR100752

3. AMP:diphosphate phospho-D-ribosyltransferase, EC 2.4.2.8
   PRPP + Adenine → PPi + H+ + AMP  (cytosol)
   Genes: OCPOBL_10820 or OCPOBL_27605
   KEGG R00190; MetaNetX MNXR95482

4. GMP:diphosphate 5-phospho-alpha-D-ribosyltransferase, EC 2.4.2.22
   PRPP + Guanine → PPi + H+ + GMP  (cytosol)
   Genes: OCPOBL_10820 or OCPOBL_27605 or OCPOBL_27870
   KEGG R01229; MetaNetX MNXR100409

5. XMP:pyrophosphate phosphoribosyltransferase, EC 2.4.2.22
   PRPP + XAN → PPi + H+ + XMP  (cytosol)
   Genes: OCPOBL_27605 or OCPOBL_27870
   KEGG R02142; MetaNetX MNXR105243

6. 1-(5'-Phosphoribosyl)-5-amino-4-imidazolecarboxamide:pyrophosphate phosphoribosyltransferase, EC 2.4.2.7
   PRPP + 5-Amino-4-imidazolecarboxyamide → PPi + H+ + AICAR  (cytosol)
   Genes: OCPOBL_10820
   KEGG R04378; MetaNetX MNXR95483

7. adenine phosphoribosyltransferase, EC 2.4.2.7
   PPi + H+ + AICAR ⇌ PRPP + C04051  (cytosol)
   Genes: OCPOBL_10820
   KEGG R04378; MetaNetX MNXR95483

8. 6-thioinosine 5'-monophosphate:diphosphate phospho-D-ribosyltransferase, EC 2.4.2.8
   PRPP + Mercaptopurine ⇌ PPi + 6-Thioinosine 5'-monophosphate  (cytosol)
   Genes: OCPOBL_27605
   KEGG R08237; MetaNetX MNXR95099

9. 6-methylthiopurine 5'-monophosphate ribonucleotide:diphosphate phospho-D-ribosyltransferase, EC 2.4.2.8
   PRPP + 6-Methylmercaptopurine → PPi + 6-Methylthioinosine-5'-monophosphate  (cytosol)
   Genes: OCPOBL_27605
   KEGG R08238; MetaNetX MNXR111796

10. 6-thioguanosine monophosphate:diphosphate phospho-D-ribosyltransferase, EC 2.4.2.8
   PRPP + Thioguanine ⇌ PPi + 6-Thioguanosine monophosphate  (cytosol)
   Genes: OCPOBL_27605
   KEGG R08245; MetaNetX MNXR104799

Genes: OCPOBL_10820, OCPOBL_27605, OCPOBL_27870, OCPOBL_13460, OCPOBL_14280